One subsystem of Klebsiella_SEED_model (itsamit/GCM), a genome-scale metabolic model of an organism or community that the file does not name: 6 reactions and 6 genes.
The model file names no subsystems; reactions are grouped by the subsystem or pathway that their identifiers have in BiGG, VMH, KEGG or MetaCyc, so a group may be only a fragment of its pathway.

1. chenodeoxycholoyltaurine amidohydrolase, EC 3.5.1.24, 3.5.1.74
   H2O + Taurochenodeoxycholate <-> Taurine + Chenodiol  (cytosol_0)
   Genes: fig|6666666.1000593.peg.4572 or fig|6666666.1000593.peg.1923 or fig|6666666.1000593.peg.2619 or fig|6666666.1000593.peg.540

2. Taurocholate amidohydrolase, EC 3.5.1.24
   H2O + Taurocholate <-> Taurine + Cholate  (cytosol_0)
   Genes: fig|6666666.1000593.peg.4572 or fig|6666666.1000593.peg.1923 or fig|6666666.1000593.peg.2619 or fig|6666666.1000593.peg.540

3. Glycocholate amidohydrolase, EC 3.5.1.24
   H2O + Glycocholate <-> Glycine + Cholate  (cytosol_0)
   Genes: fig|6666666.1000593.peg.4572 or fig|6666666.1000593.peg.1923 or fig|6666666.1000593.peg.2619 or fig|6666666.1000593.peg.540

4. Glycochenodeoxycholate amidohydrolase, EC 3.5.1.24
   H2O + Glycochenodeoxycholate <-> Glycine + Chenodiol  (cytosol_0)
   Genes: fig|6666666.1000593.peg.2619 or fig|6666666.1000593.peg.540 or fig|6666666.1000593.peg.4572 or fig|6666666.1000593.peg.1923

5. 3alpha 7alpha 12alpha 24 tetrahydroxy 5beta cholestanoyl CoA NAD plus oxidoreductase, EC 1.1.1.35
   NAD + 3alpha,7alpha,12alpha,24-Tetrahydroxy-5beta-cholestanoyl-CoA <-> NADH + H+ + 3alpha,7alpha,12alpha-Trihydroxy-5beta-24-oxocholestanoyl-CoA  (cytosol_0)
   Genes: fig|6666666.1000593.peg.4490 or fig|6666666.1000593.peg.739

6. 3alpha 7alpha 24 trihydroxy 5beta cholestanoyl CoA NAD plus oxidoreductase, EC 1.1.1.35
   NAD + 3alpha,7alpha,24-Trihydroxy-5beta-cholestanoyl-CoA <-> NADH + H+ + 3alpha,7alpha-Dihydroxy-5beta-24-oxocholestanoyl-CoA  (cytosol_0)
   Genes: fig|6666666.1000593.peg.4490 or fig|6666666.1000593.peg.739

Genes: fig|6666666.1000593.peg.4572, fig|6666666.1000593.peg.1923, fig|6666666.1000593.peg.2619, fig|6666666.1000593.peg.540, fig|6666666.1000593.peg.4490, fig|6666666.1000593.peg.739

Subsystem: Primary bile acid biosynthesis